One subsystem of 486.36 (emmamglass/PATHGENN), a genome-scale metabolic model of Neisseria lactamica: 6 reactions and 6 genes.
The model file names no subsystems; reactions are grouped by the subsystem or pathway that their identifiers have in BiGG, VMH, KEGG or MetaCyc, so a group may be only a fragment of its pathway.
Gene identifiers with a prefix, such as sphz:E3D81_05400, appear to be sequence matches in KEGG and can belong to other species.

1. Butanoyl-CoA:oxygen 2-oxidoreductase, EC 1.3.3.6, 1.3.8.1, 1.3.99.-
   Butyryl-CoA + FAD <=> Crotonyl-CoA + FADH2  (cytosol)
   Genes: sphz:E3D81_05400 or fnu:FN1424

2. Probable Enoyl-Coa Hydratase/Isomerase, EC 4.2.1.-, 4.2.1.17, 4.2.1.55
   H2O + Crotonyl-CoA <=> (S)-3-Hydroxybutyryl-CoA  (cytosol)
   Genes: dex:HWD60_13890

3. Lauroyl-CoA:(acceptor) 2,3-oxidoreductase, EC 1.3.3.6, 1.3.99.-, 1.3.99.13
   (2E)-Dodecenoyl-CoA + FADH2 => Lauroyl-CoA + FAD  (cytosol)
   Genes: sphz:E3D81_05400

4. Octanoyl-CoA:oxygen 2-oxidoreductase, EC 1.3.3.6, 1.3.99.-, 1.3.99.13
   (2E)-Octenoyl-CoA + FADH2 => Octanoyl-CoA + FAD  (cytosol)
   Genes: sphz:E3D81_05400

5. Decanoyl-CoA:(acceptor) 2,3-oxidoreductase, EC 1.3.3.6, 1.3.99.-, 1.3.99.13
   (2E)-Decenoyl-CoA + FADH2 => Decanoyl-CoA + FAD  (cytosol)
   Genes: sphz:E3D81_05400

6. primary_alcohol:NAD+ oxidoreductase, EC 1.1.1.1, 1.1.1.71
   1-Alcohol + NAD <=> RCHO + NADH + H+  (cytosol)
   Genes: std:SPPN_10495 or nla:NLA_16930 or nmz:NMBNZ0533_1293

Subsystem: Fatty Acid Degradation